MetaCyc:TCA cycle variation V (plant) in an organism or community that the file does not name
Subsystem of Model Exported from COBRA Toolbox (emilpaulitz/PCM), a genome-scale metabolic model of an organism or community that the file does not name. It holds 4 reactions and 5 genes.

- NAD+ + Malate <-> NADH + Oxaloacetate + H+, proton in the chloroplast. (S)-malate:NAD+ oxidoreductase (EC 1.1.1.37), encoded by EZV62_024258.
- H2O, water + [FA0705] CoA 2:0 [Acetyl coenzyme A] + Oxaloacetate -> CoA + H+, proton + Citrate in the chloroplast. acetyl-CoA:oxaloacetate C-acetyltransferase (thioester-hydrolysing) (EC 2.3.3.1, 2.3.3.3, 2.3.3.5, 2.3.3.16), no gene assigned.
- Citrate <-> H2O, water + cis-Aconitate in the chloroplast. citrate hydro-lyase (cis-aconitate-forming) (EC 4.2.1.3), encoded by lcl_VAHF01000003.1_prot_TXG67600.1_2519 or lcl_VAHF01000006.1_prot_TXG59858.1_644 or lcl_VAHF01000009.1_prot_TXG55364.1_1851.
- NAD+ + CoA + alpha-Ketoglutarate, 2-Oxoglutarate -> NADH + CO2, carbon dioxide + H+, proton + Succinyl-CoA in the chloroplast. 2-oxoglutarate:NAD+ 2-oxidoreductase (CoA-succinylating); (EC 1.2.1.105), encoded by lcl_VAHF01000001.1_prot_TXG71615.1_194. Evidence and GPR from Uniprot or BRENDA